A KEGG organism pathway
Organism: Micromonospora sp. SH-82 (Prokaryotes > Bacteria > Actinomycetota > Micromonospora)
The steps and any description are KEGG's general ones. This genome's genes are matched to them by orthology.
Only part of this genome's gene assignments is listed here.

[Reaction sequence 1 (genes listed for only part of it)]
Step 1: Pyruvate => (S)-2-Acetolactate. (S)-2-Acetolactate + CO2 <=> 2 Pyruvate (R00226, EC 2.2.1.6). Catalysed by acetolactate synthase I/III small subunit: ilvN (WHN02_10425).
Step 2: (S)-2-Acetolactate <=> 3-Hydroxy-3-methyl-2-oxobutanoic acid (R05071, EC 1.1.1.86). Catalysed by ketol-acid reductoisomerase: ilvC (WHN02_10430).
Step 3: 3-Hydroxy-3-methyl-2-oxobutanoic acid => (R)-2,3-Dihydroxy-3-methylbutanoate. (R)-2,3-Dihydroxy-3-methylbutanoate + NADP+ <=> 3-Hydroxy-3-methyl-2-oxobutanoic acid + NADPH + H+ (R04440, EC 1.1.1.86). Catalysed by ketol-acid reductoisomerase: ilvC.
Alternative to steps 2-3: (S)-2-Acetolactate => (R)-2,3-Dihydroxy-3-methylbutanoate. (R)-2,3-Dihydroxy-3-methylbutanoate + NADP+ <=> (S)-2-Acetolactate + NADPH + H+ (R04439, EC 1.1.1.86). Catalysed by ketol-acid reductoisomerase: ilvC.
Step 4: (R)-2,3-Dihydroxy-3-methylbutanoate => 3-Methyl-2-oxobutanoic acid. (R)-2,3-Dihydroxy-3-methylbutanoate <=> 3-Methyl-2-oxobutanoic acid + H2O (R04441, EC 4.2.1.9). Catalysed by dihydroxy-acid dehydratase: ilvD (WHN02_10410).
Step 5: 3-Methyl-2-oxobutanoic acid <=> L-Valine. Reaction R01214.
Step 6: New starting compound: 2-Oxobutanoate => (S)-2-Aceto-2-hydroxybutanoate. Pyruvate + 2-Oxobutanoate <=> (S)-2-Aceto-2-hydroxybutanoate + CO2 (R08648, EC 2.2.1.6). Catalysed by acetolactate synthase I/III small subunit: ilvN.
Step 7: (S)-2-Aceto-2-hydroxybutanoate <=> (R)-3-Hydroxy-3-methyl-2-oxopentanoate (R05069, EC 1.1.1.86). Catalysed by ketol-acid reductoisomerase: ilvC.
Step 8: (R)-3-Hydroxy-3-methyl-2-oxopentanoate => (R)-2,3-Dihydroxy-3-methylpentanoate. (R)-2,3-Dihydroxy-3-methylpentanoate + NADP+ <=> (R)-3-Hydroxy-3-methyl-2-oxopentanoate + NADPH + H+ (R05068, EC 1.1.1.86). Catalysed by ketol-acid reductoisomerase: ilvC.
Step 9: (R)-2,3-Dihydroxy-3-methylpentanoate => (S)-3-Methyl-2-oxopentanoic acid. (R)-2,3-Dihydroxy-3-methylpentanoate <=> (S)-3-Methyl-2-oxopentanoic acid + H2O (R05070, EC 4.2.1.9). Catalysed by dihydroxy-acid dehydratase: ilvD.
Step 10: (S)-3-Methyl-2-oxopentanoic acid <=> L-Isoleucine. Reaction R02199.

[Reaction sequence 2 (genes listed for only part of it)]
Step 1: L-Aspartate => 4-Phospho-L-aspartate. Reaction R00480.
Step 2: 4-Phospho-L-aspartate => L-Aspartate 4-semialdehyde. Reaction R02291.
Step 3: L-Aspartate 4-semialdehyde => (2S,4S)-4-Hydroxy-2,3,4,5-tetrahydrodipicolinate. L-Aspartate 4-semialdehyde + Pyruvate <=> (2S,4S)-4-Hydroxy-2,3,4,5-tetrahydrodipicolinate + H2O (R10147, EC 4.3.3.7). Catalysed by 4-hydroxy-tetrahydrodipicolinate synthase: dapA (WHN02_11270).
Step 4: (2S,4S)-4-Hydroxy-2,3,4,5-tetrahydrodipicolinate => 2,3,4,5-Tetrahydrodipicolinate. 2,3,4,5-Tetrahydrodipicolinate + NAD+ + H2O <=> (2S,4S)-4-Hydroxy-2,3,4,5-tetrahydrodipicolinate + NADH + H+ (R04198, EC 1.17.1.8). Catalysed by 4-hydroxy-tetrahydrodipicolinate reductase: dapB (WHN02_11235). Alternatively: 2,3,4,5-Tetrahydrodipicolinate + NADP+ + H2O <=> (2S,4S)-4-Hydroxy-2,3,4,5-tetrahydrodipicolinate + NADPH + H+ (R04199, EC 1.17.1.8). Catalysed by 4-hydroxy-tetrahydrodipicolinate reductase: dapB.
Step 5: 2,3,4,5-Tetrahydrodipicolinate => N-Succinyl-2-L-amino-6-oxoheptanedioate. Succinyl-CoA + 2,3,4,5-Tetrahydrodipicolinate + H2O <=> CoA + N-Succinyl-2-L-amino-6-oxoheptanedioate (R04365, EC 2.3.1.117). Catalysed by 2,3,4,5-tetrahydropyridine-2,6-dicarboxylate N-succinyltransferase: dapD (WHN02_00820).
Step 6: N-Succinyl-2-L-amino-6-oxoheptanedioate => N-Succinyl-LL-2,6-diaminoheptanedioate. Reaction R04475.
Step 7: N-Succinyl-LL-2,6-diaminoheptanedioate => LL-2,6-Diaminoheptanedioate. N-Succinyl-LL-2,6-diaminoheptanedioate + H2O <=> Succinate + LL-2,6-Diaminoheptanedioate (R02734, EC 3.5.1.18). Catalysed by succinyl-diaminopimelate desuccinylase: dapE (WHN02_00815).
Step 8: LL-2,6-Diaminoheptanedioate <=> meso-2,6-Diaminoheptanedioate (R02735, EC 5.1.1.7). Catalysed by diaminopimelate epimerase: dapF (WHN02_11540), dapF (WHN02_23035).
Step 9: meso-2,6-Diaminoheptanedioate => L-Lysine. meso-2,6-Diaminoheptanedioate <=> L-Lysine + CO2 (R00451, EC 4.1.1.20). Catalysed by diaminopimelate decarboxylase: lysA (WHN02_00050).

[Reaction sequence 3 (genes listed for only part of it)]
Step 1: Glycerone phosphate <=> D-Glyceraldehyde 3-phosphate. D-Glyceraldehyde 3-phosphate <=> Glycerone phosphate (R01015, EC 5.3.1.1). Catalysed by triosephosphate isomerase (TIM): tpiA (WHN02_23715).
Step 2: D-Glyceraldehyde 3-phosphate <=> 3-Phospho-D-glyceroyl phosphate. D-Glyceraldehyde 3-phosphate + Orthophosphate + NAD+ <=> 3-Phospho-D-glyceroyl phosphate + NADH + H+ (R01061, EC 1.2.1.12). Catalysed by glyceraldehyde 3-phosphate dehydrogenase (phosphorylating): gap (WHN02_23725).
Step 3: 3-Phospho-D-glyceroyl phosphate <=> 3-Phospho-D-glycerate. Reaction R01512.
Step 4: 3-Phospho-D-glycerate <=> 2-Phospho-D-glycerate. Reaction R01518.
Step 5: 2-Phospho-D-glycerate <=> Phosphoenolpyruvate. 2-Phospho-D-glycerate <=> Phosphoenolpyruvate + H2O (R00658, EC 4.2.1.11). Catalysed by enolase 1/2/3: eno (WHN02_08950).
Step 6: Phosphoenolpyruvate => Pyruvate. ATP + Pyruvate <=> ADP + Phosphoenolpyruvate (R00200, EC 2.7.1.40). Catalysed by pyruvate kinase: pyk (WHN02_24010).

[Reaction sequence 4 (genes listed for only part of it)]
Step 1: L-Glutamate => N-Acetyl-L-glutamate. Acetyl-CoA + L-Glutamate <=> CoA + N-Acetyl-L-glutamate (R00259, EC 2.3.1.1). Catalysed by N-acetylglutamate synthase: WHN02_00865.
Step 2: N-Acetyl-L-glutamate => N-Acetyl-L-glutamate 5-phosphate. ATP + N-Acetyl-L-glutamate <=> ADP + N-Acetyl-L-glutamate 5-phosphate (R02649, EC 2.7.2.8). Catalysed by acetylglutamate kinase: argB (WHN02_14190).
Step 3: N-Acetyl-L-glutamate 5-phosphate => N-Acetyl-L-glutamate 5-semialdehyde. N-Acetyl-L-glutamate 5-semialdehyde + Orthophosphate + NADP+ <=> N-Acetyl-L-glutamate 5-phosphate + NADPH + H+ (R03443, EC 1.2.1.38). Catalysed by N-acetyl-gamma-glutamyl-phosphate reductase: argC (WHN02_14180).
Step 4: N-Acetyl-L-glutamate 5-semialdehyde => N-Acetylornithine. Reaction R02283.
Step 5: N-Acetylornithine => L-Ornithine. Reaction R00669 or R02282.

[Reaction sequence 5 (genes listed for only part of it)]
Step 1: D-Fructose 6-phosphate + D-Glyceraldehyde 3-phosphate <=> D-Erythrose 4-phosphate + D-Xylulose 5-phosphate. Reaction R01067.
Step 2: D-Erythrose 4-phosphate + D-Fructose 6-phosphate <=> Sedoheptulose 7-phosphate + D-Glyceraldehyde 3-phosphate. Sedoheptulose 7-phosphate + D-Glyceraldehyde 3-phosphate <=> D-Erythrose 4-phosphate + D-Fructose 6-phosphate (R08575, EC 2.2.1.2). Catalysed by transaldolase: tal (WHN02_23685).
Step 3: Sedoheptulose 7-phosphate + D-Glyceraldehyde 3-phosphate <=> D-Ribose 5-phosphate + D-Xylulose 5-phosphate. Reaction R01641.
Step 4: D-Xylulose 5-phosphate <=> D-Ribulose 5-phosphate. D-Ribulose 5-phosphate <=> D-Xylulose 5-phosphate (R01529, EC 5.1.3.1). Catalysed by ribulose-phosphate 3-epimerase: rpe (WHN02_13960).
Step 5: D-Ribulose 5-phosphate <=> D-Ribose 5-phosphate. D-Ribose 5-phosphate <=> D-Ribulose 5-phosphate (R01056, EC 5.3.1.6). Catalysed by ribose 5-phosphate isomerase B: WHN02_26560.

[Reaction sequence 6]
Step 1: L-Serine + L-Homocysteine => L-Cystathionine. L-Serine + L-Homocysteine <=> L-Cystathionine + H2O (R01290, EC 4.2.1.22). Catalysed by cystathionine beta-synthase: WHN02_09100.
Step 2: L-Cystathionine => L-Cysteine. L-Cystathionine + H2O <=> L-Cysteine + Ammonia + 2-Oxobutanoate (R01001, EC 4.4.1.1). Catalysed by cystathionine gamma-lyase: WHN02_10605.

[Reaction sequence 7 (genes listed for only part of it)]
Step 1: L-Glutamate => L-Glutamyl 5-phosphate. ATP + L-Glutamate <=> ADP + L-Glutamyl 5-phosphate (R00239, EC 2.7.2.11). Catalysed by glutamate 5-kinase: proB (WHN02_01915).
Step 2: L-Glutamyl 5-phosphate => L-Glutamate 5-semialdehyde. Reaction R03313.
Step 3: L-Glutamate 5-semialdehyde => (S)-1-Pyrroline-5-carboxylate. L-Glutamate 5-semialdehyde <=> (S)-1-Pyrroline-5-carboxylate + H2O (R03314). Non-enzymatic.
Step 4: (S)-1-Pyrroline-5-carboxylate => L-Proline. L-Proline + NADP+ <=> (S)-1-Pyrroline-5-carboxylate + NADPH + H+ (R01251, EC 1.5.1.2). Catalysed by pyrroline-5-carboxylate reductase: proC (WHN02_24580).

[Reaction sequence 8 (genes listed for only part of it)]
Step 1: 3-Phospho-D-glycerate <=> 3-Phosphonooxypyruvate. 3-Phospho-D-glycerate + NAD+ <=> 3-Phosphonooxypyruvate + NADH + H+ (R01513, EC 1.1.1.95). Catalysed by D-3-phosphoglycerate dehydrogenase / 2-oxoglutarate reductase: WHN02_25730.
Step 2: 3-Phosphonooxypyruvate <=> O-Phospho-L-serine. O-Phospho-L-serine + 2-Oxoglutarate <=> 3-Phosphonooxypyruvate + L-Glutamate (R04173, EC 2.6.1.52). Catalysed by phosphoserine aminotransferase: serC (WHN02_07205).
Step 3: O-Phospho-L-serine => L-Serine. Reaction R00582.

[Reaction sequence 9 (genes listed for only part of it)]
Step 1: D-Ribulose 5-phosphate + Formaldehyde <=> D-arabino-Hex-3-ulose 6-phosphate. Reaction R05338.
Step 2: D-arabino-Hex-3-ulose 6-phosphate <=> D-Fructose 6-phosphate. Reaction R05339.
Step 3: D-Fructose 6-phosphate <=> D-Fructose 1,6-bisphosphate. ATP + D-Fructose 6-phosphate <=> ADP + D-Fructose 1,6-bisphosphate (R00756, EC 2.7.1.11). Catalysed by ATP-dependent phosphofructokinase / diphosphate-dependent phosphofructokinase: WHN02_24585.
Step 4: D-Fructose 1,6-bisphosphate <=> D-Glyceraldehyde 3-phosphate. D-Fructose 1,6-bisphosphate <=> Glycerone phosphate + D-Glyceraldehyde 3-phosphate (R01068, EC 4.1.2.13). Catalysed by fructose-bisphosphate aldolase, class II: fbaA (WHN02_05550).

[Further reactions]
L-Homoserine => O-Phospho-L-homoserine. ATP + L-Homoserine <=> ADP + O-Phospho-L-homoserine (R01771, EC 2.7.1.39). Catalysed by homoserine kinase: thrB (WHN02_00010).
L-Homocysteine => L-Methionine. 5-Methyltetrahydrofolate + L-Homocysteine <=> Tetrahydrofolate + L-Methionine (R00946, EC 2.1.1.13). Catalysed by 5-methyltetrahydrofolate--homocysteine methyltransferase: metH (WHN02_19420).
L-Homocysteine => L-Methionine. 5-Methyltetrahydropteroyltri-L-glutamate + L-Homocysteine <=> Tetrahydropteroyltri-L-glutamate + L-Methionine (R04405, EC 2.1.1.14). Catalysed by 5-methyltetrahydropteroyltriglutamate--homocysteine methyltransferase: metE (WHN02_20330).
L-Citrulline + L-Aspartate => N-(L-Arginino)succinate. ATP + L-Citrulline + L-Aspartate <=> AMP + Diphosphate + N-(L-Arginino)succinate (R01954, EC 6.3.4.5). Catalysed by argininosuccinate synthase: argG (WHN02_25170).
2-Dehydro-3-deoxy-D-arabino-heptonate 7-phosphate => 3-Dehydroquinate. 2-Dehydro-3-deoxy-D-arabino-heptonate 7-phosphate <=> 3-Dehydroquinate + Orthophosphate (R03083, EC 4.2.3.4). Catalysed by 3-dehydroquinate synthase: aroB (WHN02_13840).
3-Dehydroquinate => 3-Dehydroshikimate. 3-Dehydroquinate <=> 3-Dehydroshikimate + H2O (R03084, EC 4.2.1.10). Catalysed by 3-dehydroquinate dehydratase II: aroQ (WHN02_13845).
Shikimate 3-phosphate => 5-O-(1-Carboxyvinyl)-3-phosphoshikimate. Phosphoenolpyruvate + Shikimate 3-phosphate <=> Orthophosphate + 5-O-(1-Carboxyvinyl)-3-phosphoshikimate (R03460, EC 2.5.1.19). Catalysed by 3-phosphoshikimate 1-carboxyvinyltransferase: aroA (WHN02_00585).
5-O-(1-Carboxyvinyl)-3-phosphoshikimate => Chorismate. 5-O-(1-Carboxyvinyl)-3-phosphoshikimate <=> Chorismate + Orthophosphate (R01714, EC 4.2.3.5). Catalysed by chorismate synthase: aroC (WHN02_13830).
L-Threonine => 2-Oxobutanoate. L-Threonine <=> 2-Oxobutanoate + Ammonia (R00996, EC 4.3.1.19). Catalysed by threonine dehydratase: ilvA (WHN02_09155).
L-Methionine => S-Adenosyl-L-methionine. Orthophosphate + Diphosphate + S-Adenosyl-L-methionine <=> ATP + L-Methionine + H2O (R00177, EC 2.5.1.6). Catalysed by S-adenosylmethionine synthetase: metK (WHN02_13925).
Indoleglycerol phosphate => L-Tryptophan. L-Serine + Indoleglycerol phosphate <=> L-Tryptophan + D-Glyceraldehyde 3-phosphate + H2O (R02722, EC 4.2.1.20). Catalysed by tryptophan synthase alpha chain: trpA (WHN02_24120).
O-Phospho-L-homoserine => L-Threonine. O-Phospho-L-homoserine + H2O <=> L-Threonine + Orthophosphate (R01466, EC 4.2.3.1). Catalysed by threonine synthase: thrC (WHN02_00040), thrC (WHN02_02685).
(R)-2-Methylmalate => 2-Methylmaleate. (R)-2-Methylmalate <=> 2-Methylmaleate + H2O (R03896, EC 4.2.1.35). Catalysed by 3-isopropylmalate/(R)-2-methylmalate dehydratase large subunit: leuC (WHN02_10555); 3-isopropylmalate/(R)-2-methylmalate dehydratase small subunit: leuD (WHN02_10560).
2-Methylmaleate => D-erythro-3-Methylmalate. 2-Methylmaleate + H2O <=> D-erythro-3-Methylmalate (R03898, EC 4.2.1.35). Catalysed by 3-isopropylmalate/(R)-2-methylmalate dehydratase large subunit: leuC; 3-isopropylmalate/(R)-2-methylmalate dehydratase small subunit: leuD.
Prephenate => Phenylpyruvate. Prephenate <=> Phenylpyruvate + H2O + CO2 (R01373, EC 4.2.1.51). Catalysed by prephenate dehydratase: pheA (WHN02_04340).
L-Arogenate => L-Phenylalanine. L-Arogenate <=> L-Phenylalanine + H2O + CO2 (R00691, EC 4.2.1.51). Catalysed by prephenate dehydratase: pheA.
5-Phospho-alpha-D-ribose 1-diphosphate => 1-(5-Phospho-D-ribosyl)-ATP. 1-(5-Phospho-D-ribosyl)-ATP + Diphosphate <=> ATP + 5-Phospho-alpha-D-ribose 1-diphosphate (R01071, EC 2.4.2.17). Catalysed by ATP phosphoribosyltransferase: hisG (WHN02_14115).
Phosphoribosyl-AMP => 5-(5-Phospho-D-ribosylaminoformimino)-1-(5-phosphoribosyl)-imidazole-4-carboxamide. Phosphoribosyl-AMP + H2O <=> 5-(5-Phospho-D-ribosylaminoformimino)-1-(5-phosphoribosyl)-imidazole-4-carboxamide (R04037, EC 3.5.4.19). Catalysed by phosphoribosyl-AMP cyclohydrolase: hisI (WHN02_24150).
N-(5'-Phospho-D-1'-ribulosylformimino)-5-amino-1-(5''-phospho-D-ribosyl)-4-imidazolecarboxamide => D-erythro-1-(Imidazol-4-yl)glycerol 3-phosphate. N-(5'-Phospho-D-1'-ribulosylformimino)-5-amino-1-(5''-phospho-D-ribosyl)-4-imidazolecarboxamide + L-Glutamine <=> D-erythro-1-(Imidazol-4-yl)glycerol 3-phosphate + 1-(5'-Phosphoribosyl)-5-amino-4-imidazolecarboxamide + L-Glutamate (R04558, EC 4.3.2.10). Catalysed by imidazole glycerol-phosphate synthase subunit HisF: hisF (WHN02_24200); imidazole glycerol-phosphate synthase subunit HisH: hisH (WHN02_24235).
L-Histidinol phosphate => L-Histidinol. L-Histidinol phosphate + H2O <=> L-Histidinol + Orthophosphate (R03013, EC 3.1.3.15). Catalysed by histidinol-phosphatase: hisN (WHN02_00595).
3-Methyl-2-oxobutanoic acid => alpha-Isopropylmalate. alpha-Isopropylmalate + CoA <=> Acetyl-CoA + 3-Methyl-2-oxobutanoic acid + H2O (R01213, EC 2.3.3.13). Catalysed by 2-isopropylmalate synthase: leuA (WHN02_03495), cimA (WHN02_10475).
alpha-Isopropylmalate => (2R,3S)-3-Isopropylmalate. (2R,3S)-3-Isopropylmalate <=> alpha-Isopropylmalate (R10170, EC 4.2.1.33). Catalysed by 3-isopropylmalate/(R)-2-methylmalate dehydratase large subunit: leuC; 3-isopropylmalate/(R)-2-methylmalate dehydratase small subunit: leuD.
L-Aspartate => L-Asparagine. ATP + L-Aspartate + L-Glutamine + H2O <=> AMP + Diphosphate + L-Asparagine + L-Glutamate (R00578, EC 6.3.5.4). Catalysed by asparagine synthase (glutamine-hydrolysing): asnB (WHN02_23485).
L-Glutamate => L-Glutamine. ATP + L-Glutamate + Ammonia <=> ADP + Orthophosphate + L-Glutamine (R00253, EC 6.3.1.2). Catalysed by glutamine synthetase: glnA (WHN02_24980).
L-Glutamine => L-Glutamate. 2 L-Glutamate + NADP+ <=> L-Glutamine + 2-Oxoglutarate + NADPH + H+ (R00114, EC 1.4.1.13). Catalysed by glutamate synthase (NADPH) large chain: gltB (WHN02_24100).
L-Serine => Pyruvate. L-Serine <=> Pyruvate + Ammonia (R00220, EC 4.3.1.19). Catalysed by threonine dehydratase: ilvA.
(S)-1-Pyrroline-5-carboxylate => L-Proline. L-Proline + NAD+ <=> (S)-1-Pyrroline-5-carboxylate + NADH + H+ (R01248, EC 1.5.1.2). Catalysed by pyrroline-5-carboxylate reductase: proC.
L-Histidinol => L-Histidine. L-Histidinol + 2 NAD+ + H2O <=> L-Histidine + 2 NADH + 2 H+ (R01158, EC 1.1.1.23). Catalysed by histidinol dehydrogenase: hisD (WHN02_24255).

Name of this pathway: Biosynthesis of amino acids - Micromonospora sp. SH-82
KEGG pathway micn01230
Class: Pathway map

[Modules complete in this genome]
Valine/isoleucine biosynthesis, pyruvate => valine / 2-oxobutanoate => isoleucine (M00019)
Histidine biosynthesis, PRPP => histidine (M00026)
Ornithine biosynthesis, glutamate => ornithine (M00028)
Cysteine biosynthesis, homocysteine + serine => cysteine (M00338)
Glycolysis, core module involving three-carbon compounds (M00002)
Pentose phosphate pathway, non-oxidative phase, fructose-6P => ribose-5P (M00007)
Proline biosynthesis, glutamate => proline (M00015)
Lysine biosynthesis, succinyl-DAP pathway, aspartate => lysine (M00016)
Isoleucine biosynthesis, threonine => 2-oxobutanoate => isoleucine (M00570)
Leucine biosynthesis, 2-oxoisovalerate => 2-oxoisocaproate (M00432)
